Purines, pyrimidines, nucleosides, and nucleotides in Clostridium acetobutylicum ATCC 824
Subsystem of Cacetobut_824 (ErlonMendes/Engenharia-Quimica-MATLAB), a genome-scale metabolic model of Clostridium acetobutylicum ATCC 824. It holds 79 reactions and 60 genes.

- H2O + 2',3'-Cyclic UMP → H+ + 3'-UMP in the cytoplasm. 2',3'-cyclic-nucleotide phosphodiesterase (UMP), encoded by CAC0353 or CAC1963.
- H2O + 2',3'-Cyclic CMP → H+ + 3'-cmp in the cytoplasm. 2',3'-cyclic-nucleotide phosphodiesterase (CMP), encoded by CAC0353 or CAC1963.
- H2O + 2',3'-Cyclic AMP → H+ + 3'-AMP in the cytoplasm. 2',3'-cyclic-nucleotide phosphodiesterase (AMP), encoded by CAC0353 or CAC1963.
- H2O + 2',3'-Cyclic GMP → H+ + 3'-GMP in the cytoplasm. 2',3'-cyclic-nucleotide phosphodiesterase (GMP), encoded by CAC0353 or CAC1963.
- ADP + Reduced thioredoxin → H2O + Oxidized thioredoxin + dADP in the cytoplasm. ribonucleoside-diphosphate reductase (ADP) (EC 1.17.4.1), encoded by (CAC3276 and CAC3277) or CAC1047.
- ATP + dAMP ⇌ ADP + dADP in the cytoplasm. adenylate kinase (EC 2.7.4.11, 2.7.4.13, 2.7.4.3), encoded by CAC3112.
- Reduced thioredoxin + GDP → H2O + Oxidized thioredoxin + dGDP in the cytoplasm. ribonucleoside-diphosphate reductase (GDP) (EC 1.17.4.1), encoded by (CAC3276 and CAC3277) or CAC1047.
- ATP + dGMP ⇌ ADP + dGDP in the cytoplasm. deoxyguanylate kinase (dGMP:ATP) (EC 2.7.4.12, 2.7.4.13, 2.7.4.8), encoded by CAC1217 or CAC1718 or CAC0298.
- Reduced thioredoxin + UDP → H2O + Oxidized thioredoxin + dUDP in the cytoplasm. ribonucleoside-diphosphate reductase (UDP) (EC 1.17.4.1), encoded by (CAC3276 and CAC3277) or CAC1047.
- ATP + Reduced thioredoxin → H2O + Oxidized thioredoxin + dATP in the cytoplasm. ribonucleoside-triphosphate reductase (ATP) (EC 1.17.4.2), encoded by CAC0480 or CAC1209.
- Reduced thioredoxin + GTP → H2O + Oxidized thioredoxin + dGTP in the cytoplasm. ribonucleoside-triphosphate reductase (GTP) (EC 1.17.4.2), encoded by CAC0480 or CAC1209.
- ATP + Thymidine → ADP + H+ + dTMP in the cytoplasm. thymidine kinase (ATP:thymidine) (EC 2.7.1.145, 2.7.1.21), encoded by CAC2887.
- ATP + dTMP ⇌ ADP + dTDP in the cytoplasm. dTMP kinase (EC 2.7.4.12, 2.7.4.13, 2.7.4.9), no gene assigned.
- ATP + dTDP ⇌ ADP + dTTP in the cytoplasm. nucleoside-diphosphate kinase (ATP:dTDP) (EC 2.7.4.6), no gene assigned.
- ATP + AMP ⇌ 2 ADP in the cytoplasm. adenylate kinase (EC 2.7.4.3), encoded by CAC3112.
- ATP + CMP ⇌ ADP + CDP in the cytoplasm. cytidylate kinase (CMP) (EC 2.7.4.14, 2.7.4.25), encoded by CAC1848.
- Reduced thioredoxin + CDP → H2O + Oxidized thioredoxin + dCDP in the cytoplasm. ribonucleoside-diphosphate reductase (CDP) (EC 1.17.4.1), encoded by (CAC3276 and CAC3277) or CAC1047.
- ATP + dCMP ⇌ ADP + dCDP in the cytoplasm. cytidylate kinase (dCMP) (EC 2.7.4.13, 2.7.4.14, 2.7.4.25), encoded by CAC1848.
- ATP + CDP ⇌ ADP + CTP in the cytoplasm. nucleoside-diphosphate kinase (ATP:CDP) (EC 2.7.4.6), no gene assigned.
- Reduced thioredoxin + CTP → H2O + Oxidized thioredoxin + dCTP in the cytoplasm. ribonucleoside-triphosphate reductase (CTP) (EC 1.17.4.2), encoded by CAC0480 or CAC1209.
- H+ + H2O + dCTP → Ammonium + dUTP in the cytoplasm. dCTP deaminase (EC 3.5.4.13), encoded by CAC0025.
- H2O + dUTP → H+ + Diphosphate + dUMP in the cytoplasm. dUTP diphosphatase (EC 3.6.1.-, 3.6.1.23, 3.6.1.9), encoded by CAC1210 or CAC1425.
- 5,10-Methylenetetrahydrofolate + dUMP → 7,8-Dihydrofolate + dTMP in the cytoplasm. thymidylate synthase (EC 2.1.1.45), encoded by CAC3003.
- H+ + H2O + dCMP ⇌ Ammonium + dUMP in the cytoplasm. dCMP deaminase (EC 3.5.4.12), encoded by CAC2876.
- H+ + H2O + CTP → Ammonium + UTP in the cytoplasm. dCTP deaminase (EC 3.5.4.13), encoded by CAC0025.
- Reduced thioredoxin + UTP → H2O + Oxidized thioredoxin + dUTP in the cytoplasm. ribonucleoside-triphosphate reductase (UTP) (EC 1.17.4.2), encoded by CAC0480 or CAC1209.
- ATP + Ammonium + UTP → ADP + 2 H+ + Phosphate + CTP in the cytoplasm. CTP synthase (NH3) (EC 6.3.4.2), encoded by CAC2892.
- ATP + H2O + L-Glutamine + UTP → ADP + 2 H+ + Phosphate + L-Glutamate + CTP in the cytoplasm. CTP synthase (glutamine) (EC 6.3.4.2), encoded by CAC2892.
- Ubiquinone-8 + (S)-Dihydroorotate → Ubiquinol-8 + Orotate in the cytoplasm. dihydoorotic acid dehydrogenase (quinone8), encoded by CAC2650 and CAC2651.
- Diphosphate + Orotidine 5'-phosphate ⇌ 5-Phospho-alpha-D-ribose 1-diphosphate + Orotate in the cytoplasm. orotate phosphoribosyltransferase (EC 2.4.2.10), encoded by CAC0027.
- H2O + L-Glutamine + 5-Phospho-alpha-D-ribose 1-diphosphate → Diphosphate + L-Glutamate + 5-Phospho-beta-D-ribosylamine in the cytoplasm. glutamine phosphoribosyldiphosphate amidotransferase (EC 2.4.2.14), encoded by CAC1392.
- ATP + Glycine + 5-Phospho-beta-D-ribosylamine → ADP + H+ + Phosphate + N1-(5-Phospho-D-ribosyl)glycinamide in the cytoplasm. phosphoribosylglycinamide synthetase, encoded by CAC1396.
- 10-Formyltetrahydrofolate + N1-(5-Phospho-D-ribosyl)glycinamide ⇌ H+ + 5,6,7,8-Tetrahydrofolate + N2-Formyl-N1-(5-phospho-D-ribosyl)glycinamide in the cytoplasm. phosphoribosylglycinamide formyltransferase (EC 2.1.2.2), encoded by CAC1394.
- ATP + H2O + L-Glutamine + N2-Formyl-N1-(5-phospho-D-ribosyl)glycinamide → ADP + H+ + Phosphate + L-Glutamate + 2-(Formamido)-N1-(5-phospho-D-ribosyl)acetamidine in the cytoplasm. phosphoribosylformylglycinamidine synthase (EC 6.3.5.3), encoded by CAC1655.
- ATP + 2-(Formamido)-N1-(5-phospho-D-ribosyl)acetamidine → ADP + 2 H+ + Phosphate + 5-amino-1-(5-phospho-D-ribosyl)imidazole in the cytoplasm. phosphoribosylaminoimidazole synthase (EC 6.3.3.1), encoded by CAC1393.
- CO2 + 5-amino-1-(5-phospho-D-ribosyl)imidazole ⇌ H+ + 5-amino-1-(5-phospho-D-ribosyl)imidazole-4-carboxylate in the cytoplasm. phosphoribosylaminoimidazole carboxylase (EC 4.1.1.21), encoded by CAC1390.
- ATP + L-Aspartate + 5-amino-1-(5-phospho-D-ribosyl)imidazole-4-carboxylate ⇌ ADP + H+ + Phosphate + (S)-2-[5-Amino-1-(5-phospho-D-ribosyl)imidazole-4-carboxamido]succinate in the cytoplasm. phosphoribosylaminoimidazolesuccinocarboxamide synthase, encoded by CAC1391.
- (S)-2-[5-Amino-1-(5-phospho-D-ribosyl)imidazole-4-carboxamido]succinate ⇌ Fumarate + 5-Amino-1-(5-Phospho-D-ribosyl)imidazole-4-carboxamide in the cytoplasm. adenylosuccinate lyase (EC 4.3.2.2), encoded by CAC1821.
- 10-Formyltetrahydrofolate + 5-Amino-1-(5-Phospho-D-ribosyl)imidazole-4-carboxamide ⇌ 5,6,7,8-Tetrahydrofolate + 5-Formamido-1-(5-phospho-D-ribosyl)imidazole-4-carboxamide in the cytoplasm. phosphoribosylaminoimidazolecarboxamide formyltransferase (EC 2.1.2.3), encoded by CAC2445 or CAC1395.
- H2O + IMP ⇌ 5-Formamido-1-(5-phospho-D-ribosyl)imidazole-4-carboxamide in the cytoplasm. IMP cyclohydrolase (EC 2.1.2.3, 3.5.4.10), encoded by CAC2445 or CAC1395.
- ATP + alpha-D-Ribose 5-phosphate ⇌ H+ + AMP + 5-Phospho-alpha-D-ribose 1-diphosphate in the cytoplasm. phosphoribosylpyrophosphate synthetase (EC 2.7.6.1), encoded by CAC3221 or CAC0819.
- 5-Phospho-alpha-D-ribose 1-diphosphate + Uracil → Diphosphate + UMP in the cytoplasm. uracil phosphoribosyltransferase (r) (EC 2.4.2.9), encoded by CAC2879 or CAC2113.
- ATP + UMP ⇌ ADP + UDP in the cytoplasm. UMP kinase (EC 2.7.4.14, 2.7.4.22, 2.7.4.4), encoded by CAC1848 or CAC1789.
- 5-Phospho-alpha-D-ribose 1-diphosphate + Adenine → Diphosphate + AMP in the cytoplasm. adenine phosphoribosyltransferase (EC 2.4.2.7, 2.4.2.8), encoded by CAC2275.
- 5-Phospho-alpha-D-ribose 1-diphosphate + Xanthine → Diphosphate + Xanthosine 5'-phosphate in the cytoplasm. xanthine phosphoribosyltransferase (EC 2.4.2.22, 2.4.2.8), encoded by CAC0873.
- ATP + H2O + L-Glutamine + Xanthosine 5'-phosphate → 2 H+ + Diphosphate + AMP + L-Glutamate + GMP in the cytoplasm. GMP synthase (EC 6.3.5.2), encoded by CAC2700.
- ATP + GMP ⇌ ADP + GDP in the cytoplasm. guanylate kinase (GMP:ATP) (EC 2.7.4.8), encoded by CAC1217 or CAC1718 or CAC0298.
- 2 H+ + NADPH + GMP → NADP+ + Ammonium + IMP in the cytoplasm. GMP reductase (EC 1.7.1.7), encoded by CAC3471.
- L-Aspartate + GTP + IMP → 2 H+ + Phosphate + GDP + N6-(1,2-Dicarboxyethyl)-AMP in the cytoplasm. adenylosuccinate synthase (EC 6.3.4.4), encoded by CAC3593.
- N6-(1,2-Dicarboxyethyl)-AMP → Fumarate + AMP in the cytoplasm. adenylosuccinate lyase, encoded by CAC1821.
- H2O + NAD+ + IMP → H+ + NADH + Xanthosine 5'-phosphate in the cytoplasm. IMP dehydrogenase (EC 1.1.1.205), encoded by CAC2701.
- 5-Phospho-alpha-D-ribose 1-diphosphate + Hypoxanthine → Diphosphate + IMP in the cytoplasm. hypoxanthine phosphoribosyltransferase (Hypoxanthine) (EC 2.4.2.8), encoded by CAC3203.
- 5-Phospho-alpha-D-ribose 1-diphosphate + Guanine → Diphosphate + GMP in the cytoplasm. guanine phosphoribosyltransferase (EC 2.4.2.22, 2.4.2.7, 2.4.2.8), encoded by CAC3203.
- Menaquinone 7 + (S)-Dihydroorotate → Menaquinol 7 + Orotate in the cytoplasm. dihydroorotic acid (menaquinone-8), encoded by CAC2650 and CAC2651.
- H+ + Orotidine 5'-phosphate → CO2 + UMP in the cytoplasm. orotidine-5'-phosphate decarboxylase (EC 4.1.1.23), encoded by CAC2652.
- 2 ATP + H2O + Bicarbonate + L-Glutamine → 2 ADP + 2 H+ + Phosphate + L-Glutamate + Carbamoyl phosphate in the cytoplasm. carbamoyl-phosphate synthase (glutamine-hydrolysing) (EC 6.3.5.5), encoded by CAC2645 and CAC2644 and CAC2189.
- L-Aspartate + Carbamoyl phosphate → H+ + Phosphate + N-Carbamoyl-L-aspartate in the cytoplasm. aspartate carbamoyltransferase (EC 2.1.3.2), encoded by CAC2653 and CAC2654.
- H2O + (S)-Dihydroorotate ⇌ H+ + N-Carbamoyl-L-aspartate in the cytoplasm. dihydroorotase (EC 3.5.2.3), encoded by CAC0519.
- H+ + H2O + Adenosine → Ammonium + Inosine in the cytoplasm. Adenosine deaminase (EC 3.5.4.4), encoded by CAC3005.
- Phosphate + Inosine ⇌ Hypoxanthine + alpha-D-Ribose 1-phosphate in the cytoplasm. purine-nucleoside phosphorylase (Inosine) (EC 2.4.2.1, 2.4.2.15), encoded by CAC2064.
- Phosphate + Deoxyinosine ⇌ Hypoxanthine + 2-Deoxy-D-ribose 1-phosphate in the cytoplasm. purine-nucleoside phosphorylase (Deoxyinosine) (EC 2.4.2.1, 2.4.2.4), encoded by CAC2064.
- 2-Deoxy-D-ribose 1-phosphate ⇌ 2-Deoxy-D-ribose 5-phosphate in the cytoplasm. phosphopentomutase 2 (deoxyribose) (EC 5.4.2.7), encoded by CAC2065.
- Phosphate + Deoxyadenosine ⇌ Adenine + 2-Deoxy-D-ribose 1-phosphate in the cytoplasm. purine-nucleoside phosphorylase (Deoxyadenosine) (EC 2.4.2.1), encoded by CAC2064.
- Phosphate + Deoxyguanosine ⇌ 2-Deoxy-D-ribose 1-phosphate + Guanine in the cytoplasm. purine-nucleoside phosphorylase (Deoxyguanosine) (EC 2.4.2.1, 2.4.2.4), encoded by CAC2064.
- Phosphate + Deoxyuridine ⇌ 2-Deoxy-D-ribose 1-phosphate + Uracil in the cytoplasm. deoxyuridine phosphorylase (EC 2.4.2.1, 2.4.2.2, 2.4.2.3), encoded by CAC2064.
- Phosphate + Uridine ⇌ alpha-D-Ribose 1-phosphate + Uracil in the cytoplasm. pyrimidine-nucleoside phosphorylase (uracil) (EC 2.4.2.2, 2.4.2.3), encoded by CAC1546.
- alpha-D-Ribose 1-phosphate ⇌ alpha-D-Ribose 5-phosphate in the cytoplasm. phosphopentomutase (EC 5.4.2, 5.4.2.2, 5.4.2.7), encoded by CAC2065.
- H+ + alpha-D-Ribose 1-phosphate + Nicotinate → Phosphate + Nicotinate D-ribonucleoside in the cytoplasm. nucleotide phosphatase (EC 2.4.2.1), encoded by CAC2064.
- Phosphate + N-Ribosylnicotinamide ⇌ H+ + alpha-D-Ribose 1-phosphate + Nicotinamide in the cytoplasm. purine-nucleoside phosphorylase (EC 2.4.2, 2.4.2.1), encoded by CAC2064.
- Phosphate + Adenosine ⇌ Adenine + alpha-D-Ribose 1-phosphate in the cytoplasm. purine-nucleoside phosphorylase (Adenosine) (EC 2.4.2.1), encoded by CAC2064.
- H+ + H2O + Adenine → Ammonium + Hypoxanthine in the cytoplasm. adenine deaminase (EC 3.5.4.2), encoded by CAC0887.
- Phosphate + Guanosine ⇌ alpha-D-Ribose 1-phosphate + Guanine in the cytoplasm. purine-nucleoside phosphorylase (Guanosine) (EC 2.4.2.1, 2.4.2.15), encoded by CAC2064.
- Phosphate + Xanthosine ⇌ alpha-D-Ribose 1-phosphate + Xanthine in the cytoplasm. purine-nucleoside phosphorylase (Xanthosine) (EC 2.4.2.-, 2.4.2.1), encoded by CAC2064.
- alpha-D-Ribose 1-phosphate + Cytosine → Phosphate + Cytidine in the cytoplasm. pyrimidine-nucleoside phosphorylase (cytosine) (EC 2.4.2.2), encoded by CAC1546.
- H+ + H2O + Cytidine → Ammonium + Uridine in the cytoplasm. cytidine deaminase (EC 3.5.4.5), encoded by CAC2609 or CAC1544.
- H+ + D-Mannose 1-phosphate + GTP → Diphosphate + GDP-D-mannose in the cytoplasm. mannose-1-phosphate guanylyltransferase (EC 2.7.7.13), encoded by CAC3056 or CAC2981.
- H+ + H2O + deoxycytidine → Ammonium + Deoxyuridine in the cytoplasm. Deoxycytidine aminohydrolase, encoded by CAC2609 or CAC1544.
- ATP + Deoxyuridine → ADP + H+ + dUMP in the cytoplasm. thymidine kinase, encoded by CAC2887.
- H+ + H2O + Deoxyadenosine → Ammonium + Deoxyinosine in the cytoplasm. adenosine deaminase, encoded by CAC3005.